Pathway: Galactose metabolism - Staphylococcus pseudintermedius ED99
KEGG pathway sdt00052
Organism: Staphylococcus pseudintermedius ED99 (Prokaryotes > Bacteria > Bacilli > Staphylococcus)
Genes are placed on KEGG's reference pathway by orthology. The organism may not use every step.
Class: Metabolism > Carbohydrate metabolism

[Galactose degradation, Leloir pathway, galactose => alpha-D-glucose-1P (module M00632, complete in this genome)]
Step 1: D-Galactose <=> alpha-D-Galactose (R10619, EC 5.1.3.3). Catalysed by aldose 1-epimerase: SPSE_0480.
Step 2: alpha-D-Galactose => alpha-D-Galactose 1-phosphate. ATP + alpha-D-Galactose <=> ADP + alpha-D-Galactose 1-phosphate (R01092, EC 2.7.1.6). Catalysed by galactokinase: galK (SPSE_0540).
Step 3: alpha-D-Galactose 1-phosphate + UDP-glucose <=> UDP-alpha-D-galactose + D-Glucose 1-phosphate. UDP-glucose + alpha-D-Galactose 1-phosphate <=> D-Glucose 1-phosphate + UDP-alpha-D-galactose (R00955, EC 2.7.7.12). Catalysed by UDPglucose--hexose-1-phosphate uridylyltransferase: galT (SPSE_0542).
Step 4: UDP-alpha-D-galactose <=> UDP-glucose. UDP-glucose <=> UDP-alpha-D-galactose (R00291, EC 5.1.3.2). Catalysed by UDP-glucose 4-epimerase: SPSE_0283, galE (SPSE_0541).

[Further reactions]
  D-Tagatose 6-phosphate <=> D-Tagatose 1,6-bisphosphate. D-Tagatose 6-phosphate + ATP <=> D-Tagatose 1,6-bisphosphate + ADP (R03236, EC 2.7.1.11, 2.7.1.144). Catalysed by 6-phosphofructokinase 1: pfkA (SPSE_1103); tagatose 6-phosphate kinase: SPSE_0104.
  D-Tagatose 1,6-bisphosphate <=> Glycerone phosphate + D-Glyceraldehyde 3-phosphate (R01069, EC 4.1.2.40). Catalysed by tagatose 1,6-diphosphate aldolase: SPSE_0105, lacD (SPSE_0618).
  D-Tagatose 6-phosphate <=> D-Tagatose 1,6-bisphosphate. CTP + D-Tagatose 6-phosphate <=> CDP + D-Tagatose 1,6-bisphosphate (R03237, EC 2.7.1.11). Catalysed by 6-phosphofructokinase 1: pfkA.
  D-Tagatose 6-phosphate <=> D-Tagatose 1,6-bisphosphate. UTP + D-Tagatose 6-phosphate <=> UDP + D-Tagatose 1,6-bisphosphate (R03238, EC 2.7.1.11). Catalysed by 6-phosphofructokinase 1: pfkA.
  D-Tagatose 6-phosphate <=> D-Tagatose 1,6-bisphosphate. ITP + D-Tagatose 6-phosphate <=> IDP + D-Tagatose 1,6-bisphosphate (R03239, EC 2.7.1.11). Catalysed by 6-phosphofructokinase 1: pfkA.
  Lactose => alpha-D-Glucose + D-Galactose. Lactose + H2O <=> alpha-D-Glucose + D-Galactose (R01678, EC 3.2.1.23). Catalysed by beta-galactosidase: lacZ (SPSE_0221).
  alpha-D-Glucose <=> alpha-D-Glucose 6-phosphate. ATP + alpha-D-Glucose <=> ADP + alpha-D-Glucose 6-phosphate (R01786, EC 2.7.1.2). Catalysed by glucokinase: glk (SPSE_1250).
  Lactose => Lactose 6'-phosphate. Protein N(pi)-phospho-L-histidine + Lactose <=> Protein histidine + Lactose 6'-phosphate (R04393, EC 2.7.1.207). Catalysed by lactose PTS system EIIA component: lacF (SPSE_0619); lactose PTS system EIICB component: lacE (SPSE_0620).
  Lactose 6'-phosphate => D-Galactose 6-phosphate. Lactose 6'-phosphate + H2O <=> beta-D-Glucose + D-Galactose 6-phosphate (R03256, EC 3.2.1.85). Catalysed by 6-phospho-beta-galactosidase: lacG (SPSE_0621).
  D-Galactose 6-phosphate <=> D-Tagatose 6-phosphate (R03240, EC 5.3.1.26). Catalysed by galactose-6-phosphate isomerase: lacA (SPSE_0616), lacB (SPSE_0617).
  Galactan => D-Galactose. Galactan + H2O <=> D-Galactose + Galactan (R01105, EC 3.2.1.23). Catalysed by beta-galactosidase: lacZ; beta-galactosidase: SPSE_0106.
  Sucrose => D-Glucose + D-Fructose. Sucrose + H2O <=> D-Fructose + D-Glucose (R00801, EC 3.2.1.20, 3.2.1.26). Catalysed by alpha-glucosidase: malL (SPSE_0081); beta-fructofuranosidase: cscA (SPSE_0790).
  Raffinose => Melibiose. Raffinose + H2O <=> Melibiose + D-Fructose (R02410, EC 3.2.1.26). Catalysed by beta-fructofuranosidase: cscA.
  Stachyose => D-Gal alpha 1->6D-Gal alpha 1->6D-Glucose. Stachyose + H2O <=> D-Gal alpha 1->6D-Gal alpha 1->6D-Glucose + D-Fructose (R03635, EC 3.2.1.26). Catalysed by beta-fructofuranosidase: cscA.
  D-Glucose 1-phosphate <=> UDP-glucose. UTP + D-Glucose 1-phosphate <=> Diphosphate + UDP-glucose (R00289, EC 2.7.7.9). Catalysed by UTP--glucose-1-phosphate uridylyltransferase: galU (SPSE_0217).
  D-Glucose 1-phosphate <=> alpha-D-Glucose 6-phosphate (R00959, EC 5.4.2.2). Catalysed by phosphoglucomutase: pgcA (SPSE_1757).
  D-Galactosamine 6-phosphate => D-Tagatose 6-phosphate. D-Galactosamine 6-phosphate + H2O <=> D-Tagatose 6-phosphate + Ammonia (R08365, EC 3.5.99.-). Catalysed by D-galactosamine 6-phosphate deaminase/isomerase: SPSE_0103.

[Modules complete in this genome]
  Galactose degradation, Leloir pathway, galactose => alpha-D-glucose-1P (M00632)
  UDP-Gal biosynthesis, Gal => UDP-Gal (M00554)
